Pathway: Thiamine metabolism - Chelativorans sp. BNC1
KEGG pathway mes00730
Organism: Chelativorans sp. BNC1 (Prokaryotes > Bacteria > Alphaproteobacteria > Chelativorans)
The steps and any description are KEGG's general ones. This genome's genes are matched to them by orthology.
Class: Metabolism > Metabolism of cofactors and vitamins

Thiamine biosynthesis, prokaryotes, AIR (+ DXP/glycine) => TMP/TPP (module M00895, partly present)
1. Sulfur-carrier protein => Adenylyl-[sulfur-carrier protein]. Reaction R07459. No gene is listed for this step.
2. Adenylyl-[sulfur-carrier protein] => Thiocarboxy-[sulfur-carrier protein]. Reaction R07461. No gene is listed for this step.
3. New starting compound: Glycine => Iminoglycine. Glycine + Oxygen <=> Iminoglycine + Hydrogen peroxide (R07463, EC 1.4.3.19). Catalysed by glycine oxidase: Meso_2562.
4. 1-Deoxy-D-xylulose 5-phosphate + Iminoglycine + Thiocarboxy-[sulfur-carrier protein] => 2-[(2R,5Z)-2-Carboxy-4-methylthiazol-5(2H)-ylidene]ethyl phosphate. 1-Deoxy-D-xylulose 5-phosphate + Iminoglycine + Thiocarboxy-[sulfur-carrier protein] <=> 2-[(2R,5Z)-2-Carboxy-4-methylthiazol-5(2H)-ylidene]ethyl phosphate + Sulfur-carrier protein + 2 H2O (R10247, EC 2.8.1.10). Catalysed by thiazole synthase: Meso_2564.
5. 2-[(2R,5Z)-2-Carboxy-4-methylthiazol-5(2H)-ylidene]ethyl phosphate => 2-(2-Carboxy-4-methylthiazol-5-yl)ethyl phosphate. Reaction R09977. No gene is listed for this step.
6. New starting compound: Aminoimidazole ribotide => 4-Amino-2-methyl-5-(phosphooxymethyl)pyrimidine. Aminoimidazole ribotide + S-Adenosyl-L-methionine <=> 4-Amino-2-methyl-5-(phosphooxymethyl)pyrimidine + 5'-Deoxyadenosine + L-Methionine + Formate + CO (R03472, EC 4.1.99.17). Catalysed by phosphomethylpyrimidine synthase: Meso_2561.
7. 4-Amino-2-methyl-5-(phosphooxymethyl)pyrimidine => 4-Amino-5-hydroxymethyl-2-methylpyrimidine diphosphate. ATP + 4-Amino-2-methyl-5-(phosphooxymethyl)pyrimidine <=> ADP + 4-Amino-5-hydroxymethyl-2-methylpyrimidine diphosphate (R04509, EC 2.7.4.7). Catalysed by hydroxymethylpyrimidine/phosphomethylpyrimidine kinase: Meso_2566.
8. 4-Amino-5-hydroxymethyl-2-methylpyrimidine diphosphate + 2-(2-Carboxy-4-methylthiazol-5-yl)ethyl phosphate => Thiamin monophosphate. 4-Amino-5-hydroxymethyl-2-methylpyrimidine diphosphate + 2-(2-Carboxy-4-methylthiazol-5-yl)ethyl phosphate <=> Thiamin monophosphate + Diphosphate + CO2 (R10712, EC 2.5.1.3). Catalysed by thiamine-phosphate pyrophosphorylase: Meso_2565, Meso_3182.
9. Thiamin monophosphate => Thiamin diphosphate. Reaction R00617. No gene is listed for this step.

Thiamine salvage pathway, HMP/HET => TMP (module M00899, partly present)
1. 5-(2-Hydroxyethyl)-4-methylthiazole => 4-Methyl-5-(2-phosphooxyethyl)thiazole. Reaction R04448. No gene is listed for this step.
2. New starting compound: 4-Amino-5-hydroxymethyl-2-methylpyrimidine => 4-Amino-2-methyl-5-(phosphooxymethyl)pyrimidine. ATP + 4-Amino-5-hydroxymethyl-2-methylpyrimidine <=> ADP + 4-Amino-2-methyl-5-(phosphooxymethyl)pyrimidine (R03471, EC 2.7.1.49). Catalysed by hydroxymethylpyrimidine/phosphomethylpyrimidine kinase: Meso_2566.
3. 4-Amino-2-methyl-5-(phosphooxymethyl)pyrimidine => 4-Amino-5-hydroxymethyl-2-methylpyrimidine diphosphate. Reaction R04509 (Meso_2566), as in step 7 of module M00895.
4. 4-Amino-5-hydroxymethyl-2-methylpyrimidine diphosphate + 4-Methyl-5-(2-phosphooxyethyl)thiazole => Thiamin monophosphate. 4-Amino-5-hydroxymethyl-2-methylpyrimidine diphosphate + 4-Methyl-5-(2-phosphooxyethyl)thiazole <=> Diphosphate + Thiamin monophosphate (R03223, EC 2.5.1.3). Catalysed by thiamine-phosphate pyrophosphorylase: Meso_2565, Meso_3182.

Further reactions
Thiamine => Thiamin diphosphate. ATP + Thiamine <=> AMP + Thiamin diphosphate (R00619, EC 2.7.6.2). Catalysed by thiamine pyrophosphokinase: Meso_3405.
Thiamin diphosphate => Thiamin triphosphate. Thiamin diphosphate + ADP <=> Thiamin triphosphate + AMP (R11319, EC 2.7.4.3). Catalysed by adenylate kinase: Meso_1657.
D-Glyceraldehyde 3-phosphate + Pyruvate => 1-Deoxy-D-xylulose 5-phosphate. Pyruvate + D-Glyceraldehyde 3-phosphate <=> 1-Deoxy-D-xylulose 5-phosphate + CO2 (R05636, EC 2.2.1.7). Catalysed by 1-deoxy-D-xylulose-5-phosphate synthase: Meso_0735.
[Enzyme]-cysteine + L-Cysteine => [Enzyme]-S-sulfanylcysteine. [Enzyme]-cysteine + L-Cysteine <=> [Enzyme]-S-sulfanylcysteine + L-Alanine (R07460, EC 2.8.1.7). Catalysed by cysteine desulfurase: Meso_1782, Meso_4569.
